Sterol Biosynthesis in an organism or community that the file does not name
Subsystem of S_salivarius (behzadk/ParaGEM), a genome-scale metabolic model of an organism or community that the file does not name. It holds 6 reactions and 3 genes.
The model file names no subsystems; reactions are grouped by the subsystem or pathway that their identifiers have in BiGG, VMH, KEGG or MetaCyc, so a group may be only a fragment of its pathway.

1. Mevalonate kinase  atp, EC 2.7.1.36
   ATP + R Mevalonate -> ADP + H+ + R 5 Phosphomevalonate  (cytosol)
   Genes: DSM20560_00269

2. Phosphomevalonate kinase, EC 2.7.4.2
   ATP + R 5 Phosphomevalonate -> ADP + R 5 Diphosphomevalonate  (cytosol)
   Genes: DSM20560_00267

3. Diphosphomevalonate decarboxylase, EC 4.1.1.33
   ATP + R 5 Diphosphomevalonate -> ADP + CO2 + Isopentenyl diphosphate + Phosphate  (cytosol)
   Genes: DSM20560_00268

4. Mevalonate kinase  ctp, EC 2.7.1.36
   CTP + R Mevalonate -> CDP + H+ + R 5 Phosphomevalonate  (cytosol)
   Genes: DSM20560_00269

5. Mevalonate kinase  gtp, EC 2.7.1.36
   GTP + R Mevalonate -> GDP + H+ + R 5 Phosphomevalonate  (cytosol)
   Genes: DSM20560_00269

6. Mevalonate kinase  utp, EC 2.7.1.36
   UTP + R Mevalonate -> H+ + UDP + R 5 Phosphomevalonate  (cytosol)
   Genes: DSM20560_00269

Genes: DSM20560_00268, DSM20560_00269, DSM20560_00267